NP_bin_35_pep (JianfengLiu1/Biohydrogen_GEMs_iMeta): Aromatic Compound degradation
Organism: an organism or community that the file does not name
11 reactions and 1 gene.
The model file names no subsystems; reactions are grouped by the subsystem or pathway that their identifiers have in BiGG, VMH, KEGG or MetaCyc, so a group may be only a fragment of its pathway.

1. Benzoate CoA ligase (BCOALIG), EC 6.2.1.25
   ATP + Benzoate + CoA + 4 H+ -> AMP + Benzoyl-CoA + Diphosphate  (cytosol)
   Genes: NP_bin_35_GM000416

2. Benzoylsuccinyl-CoA thiolase (BSCT)
   CoA + 4 H+ + O-Succinylbenzoyl-CoA <-> Benzoyl-CoA + Succinyl-CoA  (cytosol)

3. Benzylsuccinate CoA-transferase (BZSCT), EC 2.8.3.15
   Benzylsuccinate + Succinyl-CoA <-> Benzylsuccinyl-CoA + Succinate  (cytosol)

4. Benzylsuccinyl-CoA dehydrogenase (BZSCD)
   Benzylsuccinyl-CoA + FAD <-> FADH2 + E-Phenylitaconyl-CoA  (cytosol)

5. Phenylitaconyl-CoA hydratase (PICH), EC 4.2.1.-
   H2O + E-Phenylitaconyl-CoA <-> (Hydroxymethylphenyl)succinyl-CoA  (cytosol)

6. 2-[hydroxy(phenyl)methyl]-succinyl-CoA dehydrogenase (HMPSCD)
   (Hydroxymethylphenyl)succinyl-CoA + NAD+ <-> H+ + NADH + O-Succinylbenzoyl-CoA  (cytosol)

7. Succinyl:4-hydroxybenzoate CoA transferase (SUCBZT2)
   4-Hydroxybenzoate + Succinyl-CoA <-> 4 hydroxybenoyl CoA + Succinate  (cytosol)

8. 4-hydroxybenzoylCoA reducatse (4HBZR)
   Ferredoxin (reduced form 4:2) + 4 hydroxybenoyl CoA + 6 H+ -> Ferredoxin (oxidized form 4:2) + Benzoyl-CoA + H2O  (cytosol)

9. Benzylsuccinate synthase (BZSS), EC 4.1.99.11
   Fumarate + Toluene <-> Benzylsuccinate  (cytosol)

10. 4-hydroxybenzaldehyde dehydrogenase (VNDH_2), EC 1.2.1.28, 1.2.1.64
   4-Hydroxybenzaldehyde + H2O + NAD+ -> 4-Hydroxybenzoate + 2 H+ + NADH  (cytosol)

11. 4-hydroxybenzoate--coenzyme A ligase (BCOALIG2), EC 6.2.1.27
   4-Hydroxybenzoate + ATP + CoA -> 4 hydroxybenoyl CoA + AMP + Diphosphate  (cytosol)
   Genes: NP_bin_35_GM000416